One subsystem of Clostridium difficile 630 (csbl/Jenior_CdifficileGENRE_2021), a genome-scale metabolic model of Clostridioides difficile 630: 12 reactions and 12 genes.
The model file names no subsystems; reactions are grouped by the subsystem or pathway that their identifiers have in BiGG, VMH, KEGG or MetaCyc, so a group may be only a fragment of its pathway.

- 2-Keto-3-deoxy-6-phosphogluconate ⇌ Pyruvate + Glyceraldehyde3-phosphate in the cytosol. 2-dehydro-3-deoxy-D-gluconate-6-phosphate D-glyceraldehyde-3-phosphate-lyase (EC 4.1.2.-, 4.1.2.14), encoded by 272563.8.peg.3799 and 272563.8.peg.3799.
- Glyceraldehyde3-phosphate + Sedoheptulose7-phosphate ⇌ D-fructose-6-phosphate + D-Erythrose4-phosphate in the cytosol. sedoheptulose-7-phosphate:D-glyceraldehyde-3-phosphate glyceronetransferase (EC 2.2.1.2), encoded by 272563.8.peg.2218 or 272563.8.peg.2446 or 272563.8.peg.3250.
- deoxyribose-5-phosphate ⇌ Acetaldehyde + Glyceraldehyde3-phosphate in the cytosol. 2-deoxy-D-ribose-5-phosphate acetaldehyde-lyase (D-glyceraldehyde-3-phosphate-forming) (EC 4.1.2.4), encoded by 272563.8.peg.1574.
- Glyceraldehyde3-phosphate + Sedoheptulose7-phosphate ⇌ ribose-5-phosphate + D-Xylulose5-phosphate in the cytosol. Sedoheptulose-7-phosphate:D-glyceraldehyde-3-phosphate glycolaldehyde transferase (EC 2.2.1.1), no gene assigned.
- ATP + ribose-5-phosphate → AMP + H+ + PRPP in the cytosol. ATP:D-ribose-5-phosphate diphosphotransferase (EC 2.7.6.1), encoded by 272563.8.peg.3682.
- Ribose 1-phosphate ⇌ ribose-5-phosphate in the cytosol. D-Ribose 1,5-phosphomutase (EC 5.4.2.2, 5.4.2.7), no gene assigned.
- ribose-5-phosphate ⇌ D-Ribulose5-phosphate in the cytosol. D-ribose-5-phosphate aldose-ketose-isomerase (EC 5.3.1.6), no gene assigned.
- D-Ribulose5-phosphate ⇌ D-Xylulose5-phosphate in the cytosol. D-Ribulose-5-phosphate 3-epimerase (EC 5.1.3.1), encoded by 272563.8.peg.2436 or 272563.8.peg.2699 or 272563.8.peg.3253.
- ATP + D-Ribose → ADP + H+ + ribose-5-phosphate in the cytosol. ATP:D-ribose 5-phosphotransferase (EC 2.7.1.15), encoded by 272563.8.peg.320.
- ATP + Glycerate → ADP + H+ + 2-Phospho-D-glycerate in the cytosol. ATP:(R)-glycerate 2-phosphotransferase (EC 2.7.1.-, 2.7.1.165, 2.7.1.31), encoded by 272563.8.peg.1421.
- deoxyribose-1-phosphate ⇌ deoxyribose-5-phosphate in the cytosol. 2-Deoxy-D-ribose 1-phosphate 1,5-phosphomutase (EC 5.4.2.7), encoded by 272563.8.peg.1282.
- ATP + Thyminose → ADP + H+ + deoxyribose-5-phosphate in the cytosol. Deoxyribokinase (EC 2.7.1.15), encoded by 272563.8.peg.320.

Genes: 272563.8.peg.3799, 272563.8.peg.320, 272563.8.peg.2436, 272563.8.peg.2699, 272563.8.peg.3253, 272563.8.peg.1421, 272563.8.peg.2218, 272563.8.peg.2446, 272563.8.peg.3250, 272563.8.peg.1282, 272563.8.peg.1574, 272563.8.peg.3682

Subsystem: Pentose phosphate pathway